# Sulfur cycle - Thiothrix litoralis
KEGG pathway tlo01320
Organism: Thiothrix litoralis (Prokaryotes > Bacteria > other Gammaproteobacteria > Thiothrix)
Projected from a reference pathway through KEGG orthologs, so not all of it need apply to this organism.
Only part of this genome's gene assignments is listed here.
Class: Pathway map

Dissimilatory sulfate reduction, sulfate => H2S (module M00596, complete in this genome)
Step 1: Sulfate => Adenylyl sulfate. ATP + Sulfate <=> Diphosphate + Adenylyl sulfate (R00529, EC 2.7.7.4). Catalysed by sulfate adenylyltransferase subunit 1: cysN (J9253_18535); sulfate adenylyltransferase subunit 2: cysD (J9253_18530); sulfate adenylyltransferase: J9253_15695, J9253_17370, sat (J9253_18115).
Step 2: Adenylyl sulfate => Sulfite. AMP + Sulfite + FAD <=> Adenylyl sulfate + FADH2 (R08553, EC 1.8.99.2). Catalysed by adenylylsulfate reductase, subunit A: J9253_18125; adenylylsulfate reductase, subunit B: aprB (J9253_18120).
Step 3: Sulfite => Protein-trisulfide. Protein-trisulfide + NAD+ + 3 H2O <=> Protein dithiol + Sulfite + NADH + H+ (R00861, EC 1.8.1.22). Catalysed by dissimilatory sulfite reductase alpha subunit: dsrA (J9253_11320); dissimilatory sulfite reductase beta subunit: dsrB (J9253_11315); dissimilatory sulfite reductase flavoprotein subunit: J9253_11280.
Step 4: Protein-trisulfide => Hydrogen sulfide. Hydrogen sulfide + Protein dithiol + 2 p-Benzoquinone <=> Protein-trisulfide + 2 Hydroquinone (R13227, EC 1.8.5.10). Catalysed by [DsrC]-trisulfide reductase subunit M: J9253_11290; [DsrC]-trisulfide reductase subunit K: J9253_11285; [DsrC]-trisulfide reductase subunit J: J9253_11275; [DsrC]-trisulfide reductase subunit O: J9253_11270; [DsrC]-trisulfide reductase subunit P: nrfD (J9253_11265).

Assimilatory sulfate reduction, sulfate => H2S (module M00176, partly present)
Step 1: Sulfate => Adenylyl sulfate. Reaction R00529 (cysN, cysD, J9253_15695, J9253_17370, sat), as in step 1 of module M00596.
Step 2: Adenylyl sulfate => 3'-Phosphoadenylyl sulfate. Reaction R00509.
Step 3: 3'-Phosphoadenylyl sulfate => Sulfite. Thioredoxin + 3'-Phosphoadenylyl sulfate <=> Thioredoxin disulfide + Sulfite + Adenosine 3',5'-bisphosphate (R02021, EC 1.8.4.8). Catalysed by phosphoadenosine phosphosulfate reductase: J9253_18515.
Step 4: Sulfite => Hydrogen sulfide. Hydrogen sulfide + 3 NADP+ + 3 H2O <=> Sulfite + 3 NADPH + 3 H+ (R00858, EC 1.8.1.2). Catalysed by sulfite reductase (NADPH) flavoprotein alpha-component: J9253_18500; sulfite reductase (NADPH) hemoprotein beta-component: J9253_18520.

Further reactions
* Thiosulfate => Sulfate. Thiosulfate + 5 H2O + 8 Ferricytochrome c <=> 2 Sulfate + 8 Ferrocytochrome c + 10 H+ (R10151). Catalysed by L-cysteine S-thiosulfotransferase: soxA (J9253_11365), soxA (J9253_15615); L-cysteine S-thiosulfotransferase: soxX (J9253_11370), soxX (J9253_15600); S-sulfosulfanyl-L-cysteine sulfohydrolase: soxB (J9253_18010); sulfur-oxidizing protein SoxY: J9253_13790, soxY (J9253_15605), soxY (J9253_15620); sulfur-oxidizing protein SoxZ: soxZ (J9253_15610), soxZ (J9253_15625).
* Hydrogen sulfide => Sulfur. Hydrogen sulfide + 2 Ferricytochrome c <=> Sulfur + 2 Ferrocytochrome c + 2 H+ (R09499, EC 1.8.2.3). Catalysed by sulfide dehydrogenase [flavocytochrome c] flavoprotein chain: J9253_20680.
* Links Sulfur and Sulfite + Hydrogen sulfide. 4 Sulfur + 4 H2O + Oxygen <=> 2 Hydrogen sulfide + 2 Sulfite (R07365, EC 1.13.11.55). Catalysed by sulfur oxygenase/reductase: J9253_07675.

Modules complete in this genome
* Sulfur oxidation, SOX system, thiosulfate => sulfate (M00595)
* Dissimilatory sulfate reduction, sulfate => H2S (M00596)
